One subsystem of Achromobacter xylosoxidans EHC_G1409 (cristalzucsd/Achromobacter_xylosoxidans), a genome-scale metabolic model of Achromobacter xylosoxidans: 8 reactions and 12 genes.
The model file names no subsystems; reactions are grouped by the subsystem or pathway that their identifiers have in BiGG, VMH, KEGG or MetaCyc, so a group may be only a fragment of its pathway.

1. Isocitrate lyase, EC 4.1.3.1
   Isocitrate -> Glyoxylate + Succinate  (cytoplasm)
   Genes: fig|222.369.peg.3755

2. Malate synthase, EC 2.3.3.9
   Acetyl-CoA + Glyoxylate + H2O -> H+ + L-Malate + CoA  (cytoplasm)
   Genes: fig|222.369.peg.542

3. Malic enzyme (NAD), EC 1.1.1.38, 1.1.1.39
   NAD+ + L-Malate -> Pyruvate + NADH + CO2  (cytoplasm)
   Genes: fig|222.369.peg.4661 or fig|222.369.peg.4520

4. Malic enzyme (NADP), EC 1.1.1.40
   L-Malate + NADP+ -> NADPH + Pyruvate + CO2  (cytoplasm)
   Genes: fig|222.369.peg.4671 or fig|222.369.peg.4961 or fig|222.369.peg.5017

5. Inorganic triphosphatase, EC 3.6.1.25
   Inorganic triphosphate + H2O -> H+ + Phosphate + Diphosphate  (cytoplasm)
   Genes: fig|222.369.peg.3448 or fig|222.369.peg.2786

6. Inorganic diphosphatase, EC 3.6.1.1
   Diphosphate + H2O -> H+ + 2 Phosphate  (cytoplasm)
   Genes: fig|222.369.peg.2471

7. Phosphoenolpyruvate carboxykinase, EC 4.1.1.49
   ATP + Oxaloacetate -> Phosphoenolpyruvate + ADP + CO2  (cytoplasm)
   Genes: fig|222.369.peg.5068

8. Phosphoenolpyruvate carboxylase, EC 4.1.1.31
   Phosphoenolpyruvate + H2O + CO2 -> H+ + Phosphate + Oxaloacetate  (cytoplasm)
   Genes: fig|222.369.peg.1234

Genes: fig|222.369.peg.5068, fig|222.369.peg.4661, fig|222.369.peg.4520, fig|222.369.peg.3755, fig|222.369.peg.1234, fig|222.369.peg.542, fig|222.369.peg.4671, fig|222.369.peg.4961, fig|222.369.peg.5017, fig|222.369.peg.3448, fig|222.369.peg.2786, fig|222.369.peg.2471

Subsystem: Anaplerotic Reactions